Lactobacillus plantarum LP91 (Tjmoutinho/Lactobacillus): Naphthalene degradation
Organism: Lactiplantibacillus plantarum LP91
7 reactions and 6 genes.
The model file names no subsystems; reactions are grouped by the subsystem or pathway that their identifiers have in BiGG, VMH, KEGG or MetaCyc, so a group may be only a fragment of its pathway.

- H2O + NAD + 3-Methylsalicylaldehyde <-> NADH + 2 H+ + 3-Methylsalicylate in the cytosol. rxn04723 (EC 1.2.1.-), encoded by 1403542_._3_._peg_._1903.
- NAD + (2-Naphthyl)methanol <-> NADH + H+ + 2-Naphthaldehyde in the cytosol. (2-naphthyl)methanol:NAD+ oxidoreductase (EC 1.1.1.1), encoded by 1403542_._3_._peg_._1233 or 1403542_._3_._peg_._2158 or 1403542_._3_._peg_._2296 or 1403542_._3_._peg_._257 or 1403542_._3_._peg_._2705.
- H2O + NAD + 2-Naphthaldehyde <-> NADH + 2 H+ + 2-Naphthoic acid in the cytosol. rxn04737 (EC 1.2.1.-), encoded by 1403542_._3_._peg_._1903.
- H2O + NAD + Salicylaldehyde <-> NADH + 2 H+ + SALC in the cytosol. salicylaldehyde:NAD+ oxidoreductase (EC 1.2.1.-, 1.2.1.65), encoded by 1403542_._3_._peg_._1903.
- NAD + 1-Naphthalenemethanol <-> NADH + H+ + 1-Naphthaldehyde in the cytosol. 1-hydroxymethylnaphthalene:NAD+ oxidoreductase (EC 1.1.1.1), encoded by 1403542_._3_._peg_._1233 or 1403542_._3_._peg_._2158 or 1403542_._3_._peg_._2296 or 1403542_._3_._peg_._257 or 1403542_._3_._peg_._2705.
- H2O + NAD + 1-Naphthaldehyde <-> NADH + 2 H+ + 1-Naphthoic acid in the cytosol. rxn04727 (EC 1.2.1.-), encoded by 1403542_._3_._peg_._1903.
- H2O + NAD + 4-Hydroxymethylsalicylaldehyde <-> NADH + 2 H+ + 4-Hydroxymethylsalicylate in the cytosol. rxn04744 (EC 1.2.1.-), encoded by 1403542_._3_._peg_._1903.